One subsystem of AGORA2 Escherichia coli 536, a genome-scale metabolic model of Escherichia coli 536, version 2.01: 19 reactions and 29 genes.

1. L-aspartate oxidase, EC 1.4.3.16
   L-aspartate + H2O + O2 → Hydrogen peroxide + Ammonium + Oxaloacetate  (cytosol)
   Genes: ECP_RS13155 or WP_001094460.1
   MetaNetX MNXR81763

2. L-aspartate oxidase, EC 1.4.3.16
   L-aspartate + Fumarate → H+ + Iminoaspartate + Succinate  (cytosol)

3. quinolinate synthase, EC 4.1.99.-
   Dihydroxyacetone phosphate + Iminoaspartate → 2 H2O + phosphate + quinolinate(2-)  (cytosol)
   Genes: 362663.9.767.peg
   MetaNetX MNXR84092

4. Nicotinate-Nucleotide Diphosphorylase (Carboxylating), EC 2.4.2.19
   2 H+ + 5-Phospho-alpha-D-ribose 1-diphosphate + quinolinate(2-) → CO2 + Nicotinate D-ribonucleotide + Diphosphate  (cytosol)
   Genes: 362663.9.115.peg
   Rhea 12736; KEGG R03348; MetaNetX MNXR101980

5. Nicotinate-Nucleotide Adenylyltransferase, EC 2.7.7.1, 2.7.7.18
   ATP + H+ + Nicotinate D-ribonucleotide → Deamino-NAD+ + Diphosphate  (cytosol)
   Genes: 362663.9.674.peg
   Rhea 22863; KEGG R03005; MetaNetX MNXR101978

6. NAD synthase (nh3), EC 6.3.1.5, 6.3.5.1
   ATP + Deamino-NAD+ + Ammonium → AMP + H+ + NAD+ + Diphosphate  (cytosol)
   Genes: 362663.9.1707.peg
   Rhea 21191; KEGG R00189; MetaNetX MNXR101897

7. NAD Synthase (Glutamine-Hydrolysing), EC 6.3.5.1
   ATP + Deamino-NAD+ + L-glutamine + H2O → AMP + L-glutamate + H+ + NAD+ + Diphosphate  (cytosol)
   Genes: WP_001298398.1
   Rhea 24387; KEGG R00257; MetaNetX MNXR97678

8. Nicotinate-nucleotide dimethylbenzimidazole phosphoribosyltransferase, EC 2.4.2.21
   5,6-Dimethylbenzimidazole + Nicotinate D-ribonucleotide → N1-(5-Phospho-alpha-D-ribosyl)-5,6-dimethylbenzimidazole + H+ + Nicotinate  (cytosol)
   Genes: WP_001166163.1 or ECP_RS10175
   MetaNetX MNXR3837

9. nucleotide phosphatase, EC 2.4.2.1
   H+ + Nicotinate + alpha-D-Ribose 1-phosphate ⇌ Nicotinate D-ribonucleoside + phosphate  (cytosol)
   Genes: ECP_RS23950 or (WP_000224879.1 or WP_000283878.1)
   MetaNetX MNXR3856

10. Nicotinate D-Ribonucleotide Phosphohydrolase, EC 3.1.3.-, 3.1.3.5
   H2O + Nicotinate D-ribonucleotide → Nicotinate D-ribonucleoside + phosphate  (cytosol)
   Genes: ECP_RS21150 or ECP_RS21140 or ECP_RS21135 or ECP_RS02700
   Rhea 30938; KEGG R03346; MetaNetX MNXR102027

11. L-aspartate oxidase, EC 1.4.3.16
   L-aspartate + O2 → Hydrogen peroxide + H+ + Iminoaspartate  (cytosol)
   Genes: 362663.9.2614.peg
   MetaNetX MNXR81767

12. NAD Kinase, EC 2.7.1.23
   ATP + NAD+ → ADP + H+ + NADP+  (cytosol)
   Genes: ECP_RS13385
   Rhea 18632; KEGG R00104; MetaNetX MNXR101882

13. NAD kinase (dTTP), EC 2.7.1.23
   dTTP + NAD+ → dTDP + H+ + NADP+  (cytosol)
   Genes: ECP_RS13385
   MetaNetX MNXR94325

14. NADP phosphatase, EC 3.1.3.-, 3.1.3.1, 3.1.3.2
   H2O + NADP+ → NAD+ + phosphate  (cytosol)
   Genes: WP_001298457.1

15. nicotinamide-nucleotide adenylyltransferase, EC 2.7.7.1, 2.7.7.18
   ATP + H+ + NMN → NAD+ + Diphosphate  (cytosol)
   Genes: (ECP_RS21790 or ECP_RS23980) or ECP_RS03340
   Rhea 21363; KEGG R00137; MetaNetX MNXR95841

16. NMN phosphatase, EC 3.1.3.2
   ADP + H+ + NMN → ATP + N-Ribosylnicotinamide  (cytosol)
   Genes: (ECP_RS21790 or ECP_RS23980) or ECP_RS00125
   MetaNetX MNXR4644

17. Purine-Nucleoside Phosphorylase, EC 2.4.2.-, 2.4.2.1
   phosphate + N-Ribosylnicotinamide ⇌ H+ + Nicotinamide + alpha-D-Ribose 1-phosphate  (cytosol)
   Genes: ECP_RS23950 or (WP_000224879.1 or WP_000283878.1)
   KEGG R02294; MetaNetX MNXR103048

18. nicotinamidase, EC 3.5.1.19
   H2O + Nicotinamide → Nicotinate + Ammonium  (cytosol)
   Genes: ECP_RS08765
   MetaNetX MNXR83458

19. NAD(P) transhydrogenase (B-specific), EC 1.6.1.1
   NAD+ + NADPH ⇌ NADH + NADP+  (cytosol)
   Genes: (ECP_RS21270 or WP_001120813.1) or ECP_RS07895 or (ECP_RS07890 or WP_000014031.1)
   MetaNetX MNXR3771

Genes: ECP_RS13155, WP_001094460.1, 362663.9.2614.peg, ECP_RS13385, WP_001298457.1, 362663.9.1707.peg, WP_001298398.1, ECP_RS21790, ECP_RS23980, ECP_RS03340, ECP_RS00125, ECP_RS08765, 362663.9.674.peg, WP_001166163.1, ECP_RS10175, 362663.9.115.peg, ECP_RS23950, WP_000224879.1, WP_000283878.1, ECP_RS21150, ECP_RS21140, ECP_RS21135, ECP_RS02700, 362663.9.767.peg, ECP_RS21270, WP_001120813.1, ECP_RS07895, ECP_RS07890, WP_000014031.1

Subsystem: NAD metabolism